bja00920 in an organism or community that the file does not name
Subsystem of combinedModel (diCenzo-Lab/011_2023_Soybean_FBA), a genome-scale metabolic model of an organism or community that the file does not name. It holds 5 reactions and 5 genes.
The model file names no subsystems; reactions are grouped by the subsystem or pathway that their identifiers have in BiGG, VMH, KEGG or MetaCyc, so a group may be only a fragment of its pathway.

- Bacteroid_MNXM287 + Bacteroid_MNXM3 => Bacteroid_MNXM1 + Bacteroid_MNXM49 + Bacteroid_MNXM7 in the cytosol. Bacteroid_ADSK, encoded by Bacteroid_bll1475.
- Bacteroid_MNXM1 + Bacteroid_MNXM3 + Bacteroid_MNXM58 => Bacteroid_MNXM11 + Bacteroid_MNXM287 in the cytosol. Bacteroid_SADT, encoded by Bacteroid_bll1475 and Bacteroid_bll1476.
- Bacteroid_MNXM105630 + 5 Bacteroid_MNXM1 + 3 Bacteroid_MNXM6 <=> 3 Bacteroid_MNXM2 + 3 Bacteroid_MNXM5 + Bacteroid_MNXM89582 in the cytosol. Bacteroid_SULR, encoded by (Bacteroid_bll7967) and Bacteroid_blr1479.
- Bacteroid_MNXM2 + Bacteroid_MNXM45 => Bacteroid_MNXM14 + Bacteroid_MNXM9 in the cytosol. Bacteroid_BPNT, no gene assigned.
- Bacteroid_MNXM49 + Bacteroid_MNXM96993 => Bacteroid_MNXM105630 + Bacteroid_MNXM148 + 2 Bacteroid_MNXM1 + Bacteroid_MNXM45 in the cytosol. Bacteroid_PASR, encoded by Bacteroid_blr1481.

Genes: Bacteroid_bll1475, Bacteroid_blr1481, Bacteroid_bll1476, Bacteroid_bll7967, Bacteroid_blr1479